One subsystem of AGORA2 Helicobacter pylori CPY1313, a genome-scale metabolic model of Helicobacter pylori CPY1313, version 2.01: 144 reactions and 31 genes.
Reactions are grouped by the subsystem they have in other AGORA2 strains.

1. S-adenosylhomocysteine nucleosidase, EC 3.2.2.9
   S-Adenosyl-L-homocysteine + Water -> Adenine + S-Ribosyl-L-homocysteine  (cytoplasm)

2. 14-methyl-hexa-decanoyl-ACP[acyl-carrier-protein] transferase, EC 2.3.1.180
   14-methyl-hexa-decanoyl-ACP + Coenzyme A <-> acyl carrier protein + fa12coa,Anteiso-C17:0 CoA Anteisoheptadecanoyl-CoA  (cytoplasm)
   Genes: WP_001199043.1 or AYS61_RS02935

3. 2-methylbutanoyl-CoA[acyl-carrier-protein] transferase, EC 2.3.1.180
   2-methylbutanoyl-CoA(4-) + acyl carrier protein <-> 2-methylbutanoyl-ACP,2-methylbutyryl-ACP + Coenzyme A  (cytoplasm)
   Genes: AYS61_RS02935 or WP_001199043.1

4. 12-methyl-tetra-decanoyl-ACP[acyl-carrier-protein] transferase, EC 2.3.1.180
   12-methyl-tetra-decanoyl-ACP + Coenzyme A <-> acyl carrier protein + fa4coa,Anteiso-C15:0 CoA Anteisopentadecanoyl-CoA  (cytoplasm)
   Genes: WP_001199043.1 or AYS61_RS02935

5. 2-methylpropionyl-CoA[acyl-carrier-protein] transferase, EC 2.3.1.180
   acyl carrier protein + isobutyryl-CoA(4-) <-> 2-methylpropionyl-ACP,isobutyryl-ACP + Coenzyme A  (cytoplasm)
   Genes: AYS61_RS02935 or WP_001199043.1

6. 14-methyl-pentadecanoyl-ACP[acyl-carrier-protein] transferase, EC 2.3.1.180
   14-methyl-pentadecanoyl-ACP + Coenzyme A <-> acyl carrier protein + fa6coa,Iso-C16:0 CoA Isohexadecanoyl-CoA  (cytoplasm)
   Genes: WP_001199043.1 or AYS61_RS02935

7. 15-methyl-hexa-decanoyl-ACP[acyl-carrier-protein] transferase, EC 2.3.1.180
   15-methyl-hexa-decanoyl-ACP + Coenzyme A <-> acyl carrier protein + fa11coa, Iso-C17:0 CoA Isoheptadecanoyl-CoA  (cytoplasm)
   Genes: AYS61_RS02935 or WP_001199043.1

8. 13-methyl-tetra-decanoyl-ACP[acyl-carrier-protein] transferase, EC 2.3.1.180
   13-methyl-tetra-decanoyl-ACP + Coenzyme A <-> acyl carrier protein + fa3coa,Iso-C15:0 CoA Isopentadecanoyl-CoA  (cytoplasm)
   Genes: AYS61_RS02935 or WP_001199043.1

9. 12-methyl-tridecanoyl-ACP[acyl-carrier-protein] transferase, EC 2.3.1.180
   12-methyl-tridecanoyl-ACP + Coenzyme A <-> acyl carrier protein + fa1coa,Iso-C14:0 CoA Isotetradecanoyl-CoA  (cytoplasm)
   Genes: AYS61_RS02935 or WP_001199043.1

10. 3-methylbutanoyl-CoA[acyl-carrier-protein] transferase, EC 2.3.1.180
   acyl carrier protein + Isovaleryl-CoA <-> 3-methylbutanoyl-ACP,isovaleryl-ACP + Coenzyme A  (cytoplasm)
   Genes: WP_001199043.1 or AYS61_RS02935

11. Malonyl CoAacyl carrier protein S malonyltransferase
   acyl carrier protein + Malonyl-CoA -> Coenzyme A + Malonyl-[acyl-carrier protein]  (cytoplasm)
   Genes: AYS61_RS02935 or WP_001199043.1

12. hexadecanoyl-ACP[acyl-carrier-protein] transferase, EC 2.3.1.180
   Coenzyme A + Palmitoyl-ACP (n-C16:0ACP) <-> acyl carrier protein + Palmitoyl-CoA (n-C16:0CoA)  (cytoplasm)
   Genes: AYS61_RS02935 or WP_001199043.1

13. stearyl-ACP[acyl-carrier-protein] transferase, EC 2.3.1.180
   Coenzyme A + Octadecanoyl-ACP (n-C18:0ACP) <-> acyl carrier protein + Stearoyl-CoA (n-C18:0CoA)  (cytoplasm)
   Genes: AYS61_RS02935 or WP_001199043.1

14. tetradecanoyl-ACP[acyl-carrier-protein] transferase, EC 2.3.1.180
   Coenzyme A + Myristoyl-ACP (n-C14:0ACP) <-> acyl carrier protein + Tetradecanoyl-CoA (n-C14:0CoA)  (cytoplasm)
   Genes: AYS61_RS02935 or WP_001199043.1

15. myristoyl-1-acylglycerol-3-phosphate O-acyltransferase, EC 2.3.1.51
   1-tetradecanoyl-sn-glycerol 3-phosphate + Tetradecanoyl-CoA (n-C14:0CoA) -> Coenzyme A + 1,2-ditetradecanoyl-sn-glycerol 3-phosphate  (cytoplasm)
   Genes: AYS61_RS02695 or WP_000841235.1

16. CDP-diacylglycerol synthetase (n-C14:0), EC 2.7.7.41
   CTP + proton + 1,2-ditetradecanoyl-sn-glycerol 3-phosphate -> CDP-1,2-ditetradecanoylglycerol + Diphosphate  (cytoplasm)
   Genes: WP_000656925.1 or AYS61_RS03695

17. CDP-Diacylglycerol pyrophostatase (n-C14:0), EC 3.6.1.26
   CDP-1,2-ditetradecanoylglycerol + Water -> CMP + 2 proton + 1,2-ditetradecanoyl-sn-glycerol 3-phosphate  (cytoplasm)
   Genes: AYS61_RS02390 or AYS61_RS02395

18. Phosphatidylglycerol synthase (n-C14:0), EC 2.7.8.5
   CDP-1,2-ditetradecanoylglycerol + Glycerol 3-phosphate -> CMP + proton + Phosphatidylglycerophosphate (ditetradecanoyl, n-C14:0)  (cytoplasm)
   Genes: WP_001868343.1 or AYS61_RS04780

19. phosphatidylglycerol phosphate phosphatase (n-C14:0), EC 3.1.3.27
   Water + Phosphatidylglycerophosphate (ditetradecanoyl, n-C14:0) -> Phosphatidylglycerol (ditetradecanoyl, n-C14:0) + hydrogenphosphate  (cytoplasm)
   Genes: WP_000357321.1 or AYS61_RS01715

20. Phosphatidylserine syntase (n-C14:0), EC 2.7.8.8
   CDP-1,2-ditetradecanoylglycerol + L-serine -> CMP + proton + phosphatidylserine (ditetradecanoyl, n-C14:0)  (cytoplasm)
   Genes: WP_001122213.1 or AYS61_RS04505

21. Phosphatidylserine decarboxylase (n-C14:0), EC 4.1.1.65
   proton + phosphatidylserine (ditetradecanoyl, n-C14:0) -> Carbon dioxide + phosphatidylethanolamine (ditetradecanoyl, n-C14:0)  (cytoplasm)
   Genes: WP_000561115.1

22. stearoyl-1-acylglycerol-3-phosphate O-acyltransferase, EC 2.3.1.51
   1-octadecanoyl-sn-glycerol 3-phosphate + Stearoyl-CoA (n-C18:0CoA) -> Coenzyme A + 1,2-dioctadecanoyl-sn-glycerol 3-phosphate  (cytoplasm)
   Genes: WP_000841235.1 or AYS61_RS02695

23. CDP-diacylglycerol synthetase (n-C18:0), EC 2.7.7.41
   CTP + proton + 1,2-dioctadecanoyl-sn-glycerol 3-phosphate -> CDP-1,2-dioctadecanoylglycerol + Diphosphate  (cytoplasm)
   Genes: AYS61_RS03695 or WP_000656925.1

24. CDP-Diacylglycerol pyrophostatase (n-C18:0), EC 3.6.1.26
   CDP-1,2-dioctadecanoylglycerol + Water -> CMP + 2 proton + 1,2-dioctadecanoyl-sn-glycerol 3-phosphate  (cytoplasm)
   Genes: AYS61_RS02390 or AYS61_RS02395

25. Phosphatidylglycerol synthase (n-C18:0), EC 2.7.8.5
   CDP-1,2-dioctadecanoylglycerol + Glycerol 3-phosphate -> CMP + proton + Phosphatidylglycerophosphate (dioctadecanoyl, n-C18:0)  (cytoplasm)
   Genes: WP_001868343.1 or AYS61_RS04780

26. phosphatidylglycerol phosphate phosphatase (n-C18:0), EC 3.1.3.27
   Water + Phosphatidylglycerophosphate (dioctadecanoyl, n-C18:0) -> Phosphatidylglycerol (dioctadecanoyl, n-C18:0) + hydrogenphosphate  (cytoplasm)
   Genes: AYS61_RS01715 or WP_000357321.1

27. stearoyl-cardiolipin synthase, EC 2.7.8.-
   2 Phosphatidylglycerol (dioctadecanoyl, n-C18:0) <-> cardiolipin (tetraoctadecanoyl, n-C18:0) + Glycerol  (cytoplasm)

28. anteisoheptadecanoyl-cardiolipin synthase, EC 2.7.8.-
   2 Phosphatidylglycerol (14-methyl-hexadecanoyl, anteiso-C17) <-> cardiolipin (14-methyl-hexadecanoyl, anteiso-C17) + Glycerol  (cytoplasm)

29. isoheptadecanoyl-cardiolipin synthase, EC 2.7.8.-
   2 Phosphatidylglycerol (15-methyl-hexadecanoyl, iso-C17) <-> cardiolipin (15-methyl-hexadecanoyl, iso-C17) + Glycerol  (cytoplasm)

30. Glycerol Kinase, EC 2.7.1.30
   ATP + Glycerol -> ADP + Glycerol 3-phosphate + proton  (cytoplasm)

31. glycerol-3-phosphate acyltransferase (C12:0), EC 2.3.1.15
   Dodecanoyl-ACP (n-C12:0ACP) + Glycerol 3-phosphate -> 1-acyl-sn-glycerol 3-phosphate(2-) + acyl carrier protein  (cytoplasm)
   Genes: WP_001868406.1 or (AYS61_RS07185 and AYS61_RS03625)

32. 1-tetradecanoyl-sn-glycerol 3-phosphate O-acyltransferase (n-C12:0), EC 2.3.1.51
   1-acyl-sn-glycerol 3-phosphate(2-) + Dodecanoyl-ACP (n-C12:0ACP) -> acyl carrier protein + 1,2-didodecanoyl-sn-glycerol 3-phosphate  (cytoplasm)
   Genes: WP_000841235.1 or AYS61_RS02695

33. CDP-diacylglycerol synthetase (n-C12:0), EC 2.7.7.41
   CTP + proton + 1,2-didodecanoyl-sn-glycerol 3-phosphate -> CDP-1,2-didodecanoylglycerol + Diphosphate  (cytoplasm)
   Genes: AYS61_RS03695 or WP_000656925.1

34. CDP-Diacylglycerol pyrophostatase (n-C12:0), EC 3.6.1.26
   CDP-1,2-didodecanoylglycerol + Water -> CMP + 2 proton + 1,2-didodecanoyl-sn-glycerol 3-phosphate  (cytoplasm)
   Genes: AYS61_RS02390 or AYS61_RS02395

35. Phosphatidylglycerol synthase (n-C12:0), EC 2.7.8.5
   CDP-1,2-didodecanoylglycerol + Glycerol 3-phosphate -> CMP + proton + Phosphatidylglycerophosphate (didodecanoyl, n-C12:0)  (cytoplasm)
   Genes: AYS61_RS04780 or WP_001868343.1

36. phosphatidylglycerol phosphate phosphatase (n-C14:0), EC 3.1.3.27
   Water + Phosphatidylglycerophosphate (didodecanoyl, n-C12:0) -> Phosphatidylglycerol (didodecanoyl, n-C12:0) + hydrogenphosphate  (cytoplasm)
   Genes: AYS61_RS01715 or WP_000357321.1

37. Phosphatidylserine syntase (n-C12:0), EC 2.7.8.8
   CDP-1,2-didodecanoylglycerol + L-serine -> CMP + proton + phosphatidylserine (didodecanoyl, n-C12:0)  (cytoplasm)
   Genes: WP_001122213.1 or AYS61_RS04505

38. Phosphatidylserine decarboxylase (n-C12:0), EC 4.1.1.65
   proton + phosphatidylserine (didodecanoyl, n-C12:0) -> Carbon dioxide + phosphatidylethanolamine (didodecanoyl, n-C12:0)  (cytoplasm)
   Genes: WP_000561115.1

39. glycerol-3-phosphate acyltransferase (C14:0), EC 2.3.1.15
   Glycerol 3-phosphate + Myristoyl-ACP (n-C14:0ACP) -> 1-tetradecanoyl-sn-glycerol 3-phosphate + acyl carrier protein  (cytoplasm)
   Genes: WP_001868406.1 or (AYS61_RS07185 and AYS61_RS03625)

40. 1-tetradecanoyl-sn-glycerol 3-phosphate O-acyltransferase (n-C14:0), EC 2.3.1.51
   1-tetradecanoyl-sn-glycerol 3-phosphate + Myristoyl-ACP (n-C14:0ACP) -> acyl carrier protein + 1,2-ditetradecanoyl-sn-glycerol 3-phosphate  (cytoplasm)
   Genes: AYS61_RS02695 or WP_000841235.1

41. glycerol-3-phosphate acyltransferase (C14:1), EC 2.3.1.15
   Glycerol 3-phosphate + cis-tetradec-7-enoyl-[acyl-carrier protein] (n-C14:1) -> 1-tetradec-7-enoyl-sn-glycerol 3-phosphate + acyl carrier protein  (cytoplasm)
   Genes: WP_001868406.1 or (AYS61_RS07185 and AYS61_RS03625)

42. 1-tetradec-7-enoyl-sn-glycerol 3-phosphate O-acyltransferase (n-C14:1), EC 2.3.1.51
   1-tetradec-7-enoyl-sn-glycerol 3-phosphate + cis-tetradec-7-enoyl-[acyl-carrier protein] (n-C14:1) -> acyl carrier protein + 1,2-ditetradec-7-enoyl-sn-glycerol 3-phosphate  (cytoplasm)
   Genes: AYS61_RS02695 or WP_000841235.1

43. CDP-diacylglycerol synthetase (n-C14:1), EC 2.7.7.41
   CTP + proton + 1,2-ditetradec-7-enoyl-sn-glycerol 3-phosphate -> CDP-1,2-ditetradec-7-enoylglycerol + Diphosphate  (cytoplasm)
   Genes: AYS61_RS03695 or WP_000656925.1

44. CDP-Diacylglycerol pyrophostatase (n-C14:1), EC 3.6.1.26
   CDP-1,2-ditetradec-7-enoylglycerol + Water -> CMP + 2 proton + 1,2-ditetradec-7-enoyl-sn-glycerol 3-phosphate  (cytoplasm)
   Genes: AYS61_RS02395 or AYS61_RS02390

45. Phosphatidylglycerol synthase (n-C14:1), EC 2.7.8.5
   CDP-1,2-ditetradec-7-enoylglycerol + Glycerol 3-phosphate -> CMP + proton + Phosphatidylglycerophosphate (ditetradec-7-enoyl, n-C14:1)  (cytoplasm)
   Genes: WP_001868343.1 or AYS61_RS04780

46. phosphatidylglycerol phosphate phosphatase (n-C14:1), EC 3.1.3.27
   Water + Phosphatidylglycerophosphate (ditetradec-7-enoyl, n-C14:1) -> Phosphatidylglycerol (ditetradec-7-enoyl, n-C14:1) + hydrogenphosphate  (cytoplasm)
   Genes: WP_000357321.1 or AYS61_RS01715

47. Phosphatidylserine syntase (n-C14:1), EC 2.7.8.8
   CDP-1,2-ditetradec-7-enoylglycerol + L-serine -> CMP + proton + phosphatidylserine (ditetradec-7-enoyl, n-C14:1)  (cytoplasm)
   Genes: AYS61_RS04505 or WP_001122213.1

48. Phosphatidylserine decarboxylase (n-C14:1), EC 4.1.1.65
   proton + phosphatidylserine (ditetradec-7-enoyl, n-C14:1) -> Carbon dioxide + phosphatidylethanolamine (ditetradec-7-enoyl, n-C14:1)  (cytoplasm)
   Genes: WP_000561115.1

49. glycerol-3-phosphate acyltransferase (C16:0), EC 2.3.1.15
   Glycerol 3-phosphate + Palmitoyl-ACP (n-C16:0ACP) -> 1-hexadecanoyl-sn-glycerol 3-phosphate + acyl carrier protein  (cytoplasm)
   Genes: WP_001868406.1 or (AYS61_RS07185 and AYS61_RS03625)

50. palmitoyl-1-acylglycerol-3-phosphate O-acyltransferase, EC 2.3.1.51
   1-hexadecanoyl-sn-glycerol 3-phosphate + Palmitoyl-CoA (n-C16:0CoA) -> Coenzyme A + 1,2-dihexadecanoyl-sn-glycerol 3-phosphate  (cytoplasm)
   Genes: WP_000841235.1 or AYS61_RS02695

51. CDP-diacylglycerol synthetase (n-C16:0), EC 2.7.7.41
   CTP + proton + 1,2-dihexadecanoyl-sn-glycerol 3-phosphate -> CDP-1,2-dihexadecanoylglycerol + Diphosphate  (cytoplasm)
   Genes: WP_000656925.1 or AYS61_RS03695

52. CDP-Diacylglycerol pyrophostatase (n-C16:0), EC 3.6.1.26
   CDP-1,2-dihexadecanoylglycerol + Water -> CMP + 2 proton + 1,2-dihexadecanoyl-sn-glycerol 3-phosphate  (cytoplasm)
   Genes: AYS61_RS02390 or AYS61_RS02395

53. Phosphatidylglycerol synthase (n-C16:0), EC 2.7.8.5
   CDP-1,2-dihexadecanoylglycerol + Glycerol 3-phosphate -> CMP + proton + Phosphatidylglycerophosphate (dihexadecanoyl, n-C16:0)  (cytoplasm)
   Genes: WP_001868343.1 or AYS61_RS04780

54. phosphatidylglycerol phosphate phosphatase (n-C16:0), EC 3.1.3.27
   Water + Phosphatidylglycerophosphate (dihexadecanoyl, n-C16:0) -> Phosphatidylglycerol (dihexadecanoyl, n-C16:0) + hydrogenphosphate  (cytoplasm)
   Genes: WP_000357321.1 or AYS61_RS01715

55. Phosphatidylserine syntase (n-C16:0), EC 2.7.8.8
   CDP-1,2-dihexadecanoylglycerol + L-serine -> CMP + proton + phosphatidylserine (dihexadecanoyl, n-C16:0)  (cytoplasm)
   Genes: AYS61_RS04505 or WP_001122213.1

56. Phosphatidylserine decarboxylase (n-C16:0), EC 4.1.1.65
   proton + phosphatidylserine (dihexadecanoyl, n-C16:0) -> Carbon dioxide + phosphatidylethanolamine (dihexadecanoyl, n-C16:0)  (cytoplasm)
   Genes: WP_000561115.1

57. 1-hexadecanoyl-sn-glycerol 3-phosphate O-acyltransferase (n-C16:0), EC 2.3.1.51
   1-hexadecanoyl-sn-glycerol 3-phosphate + Palmitoyl-ACP (n-C16:0ACP) -> acyl carrier protein + 1,2-dihexadecanoyl-sn-glycerol 3-phosphate  (cytoplasm)
   Genes: AYS61_RS02695 or WP_000841235.1

58. glycerol-3-phosphate acyltransferase (C16:1), EC 2.3.1.15
   Glycerol 3-phosphate + cis-hexadec-9-enoyl-[acyl-carrier protein] (n-C16:1) -> 1-hexadec-9-enoyl-sn-glycerol 3-phosphate + acyl carrier protein  (cytoplasm)
   Genes: WP_001868406.1 or (AYS61_RS07185 and AYS61_RS03625)

59. 1-hexadec-7-enoyl-sn-glycerol 3-phosphate O-acyltransferase (n-C16:1), EC 2.3.1.51
   1-hexadec-9-enoyl-sn-glycerol 3-phosphate + cis-hexadec-9-enoyl-[acyl-carrier protein] (n-C16:1) -> acyl carrier protein + 1,2-dihexadec-9-enoyl-sn-glycerol 3-phosphate  (cytoplasm)
   Genes: AYS61_RS02695 or WP_000841235.1

60. CDP-diacylglycerol synthetase (n-C16:1), EC 2.7.7.41
   CTP + proton + 1,2-dihexadec-9-enoyl-sn-glycerol 3-phosphate -> CDP-1,2-dihexadec-9-enoylglycerol + Diphosphate  (cytoplasm)
   Genes: WP_000656925.1 or AYS61_RS03695

61. CDP-Diacylglycerol pyrophostatase (n-C16:1), EC 3.6.1.26
   CDP-1,2-dihexadec-9-enoylglycerol + Water -> CMP + 2 proton + 1,2-dihexadec-9-enoyl-sn-glycerol 3-phosphate  (cytoplasm)
   Genes: AYS61_RS02390 or AYS61_RS02395

62. Phosphatidylglycerol synthase (n-C16:1), EC 2.7.8.5
   CDP-1,2-dihexadec-9-enoylglycerol + Glycerol 3-phosphate -> CMP + proton + Phosphatidylglycerophosphate (dihexadec-9-enoyl, n-C16:1)  (cytoplasm)
   Genes: AYS61_RS04780 or WP_001868343.1

63. phosphatidylglycerol phosphate phosphatase (n-C16:1), EC 3.1.3.27
   Water + Phosphatidylglycerophosphate (dihexadec-9-enoyl, n-C16:1) -> Phosphatidylglycerol (dihexadec-9-enoyl, n-C16:1) + hydrogenphosphate  (cytoplasm)
   Genes: AYS61_RS01715 or WP_000357321.1

64. Phosphatidylserine syntase (n-C16:1), EC 2.7.8.8
   CDP-1,2-dihexadec-9-enoylglycerol + L-serine -> CMP + proton + phosphatidylserine (dihexadec-9-enoyl, n-C16:1)  (cytoplasm)
   Genes: WP_001122213.1 or AYS61_RS04505

65. Phosphatidylserine decarboxylase (n-C16:1), EC 4.1.1.65
   proton + phosphatidylserine (dihexadec-9-enoyl, n-C16:1) -> Carbon dioxide + phosphatidylethanolamine (dihexadec-9enoyl, n-C16:1)  (cytoplasm)
   Genes: WP_000561115.1

66. glycerol-3-phosphate acyltransferase (C18:0), EC 2.3.1.15
   Glycerol 3-phosphate + Octadecanoyl-ACP (n-C18:0ACP) -> 1-octadecanoyl-sn-glycerol 3-phosphate + acyl carrier protein  (cytoplasm)
   Genes: WP_001868406.1 or (AYS61_RS07185 and AYS61_RS03625)

67. 1-octadecanoyl-sn-glycerol 3-phosphate O-acyltransferase (n-C18:0), EC 2.3.1.51
   1-octadecanoyl-sn-glycerol 3-phosphate + Octadecanoyl-ACP (n-C18:0ACP) -> acyl carrier protein + 1,2-dioctadecanoyl-sn-glycerol 3-phosphate  (cytoplasm)
   Genes: AYS61_RS02695 or WP_000841235.1

68. glycerol-3-phosphate acyltransferase (C18:1), EC 2.3.1.15
   Glycerol 3-phosphate + cis-octadec-11-enoyl-[acyl-carrier protein] (n-C18:1) -> 1-octadec-11-enoyl-sn-glycerol 3-phosphate + acyl carrier protein  (cytoplasm)
   Genes: WP_001868406.1 or (AYS61_RS03625 and AYS61_RS07185)

69. 1-octadec-7-enoyl-sn-glycerol 3-phosphate O-acyltransferase (n-C18:1), EC 2.3.1.51
   1-octadec-11-enoyl-sn-glycerol 3-phosphate + cis-octadec-11-enoyl-[acyl-carrier protein] (n-C18:1) -> acyl carrier protein + 1,2-dioctadec-11-enoyl-sn-glycerol 3-phosphate  (cytoplasm)
   Genes: WP_000841235.1 or AYS61_RS02695

70. CDP-diacylglycerol synthetase (n-C18:1), EC 2.7.7.41
   CTP + proton + 1,2-dioctadec-11-enoyl-sn-glycerol 3-phosphate -> CDP-1,2-dioctadec-11-enoylglycerol + Diphosphate  (cytoplasm)
   Genes: AYS61_RS03695 or WP_000656925.1

71. CDP-Diacylglycerol pyrophostatase (n-C18:1), EC 3.6.1.26
   CDP-1,2-dioctadec-11-enoylglycerol + Water -> CMP + 2 proton + 1,2-dioctadec-11-enoyl-sn-glycerol 3-phosphate  (cytoplasm)
   Genes: AYS61_RS02395 or AYS61_RS02390

72. Phosphatidylglycerol synthase (n-C18:1), EC 2.7.8.5
   CDP-1,2-dioctadec-11-enoylglycerol + Glycerol 3-phosphate -> CMP + proton + Phosphatidylglycerophosphate (dioctadec-11-enoyl, n-C18:1)  (cytoplasm)
   Genes: AYS61_RS04780 or WP_001868343.1

73. phosphatidylglycerol phosphate phosphatase (n-C18:1), EC 3.1.3.27
   Water + Phosphatidylglycerophosphate (dioctadec-11-enoyl, n-C18:1) -> Phosphatidylglycerol (dioctadec-11-enoyl, n-C18:1) + hydrogenphosphate  (cytoplasm)
   Genes: AYS61_RS01715 or WP_000357321.1

74. Phosphatidylserine syntase (n-C18:1), EC 2.7.8.8
   CDP-1,2-dioctadec-11-enoylglycerol + L-serine -> CMP + proton + phosphatidylserine (dioctadec-11-enoyl, n-C18:1)  (cytoplasm)
   Genes: AYS61_RS04505 or WP_001122213.1

75. Phosphatidylserine decarboxylase (n-C18:1), EC 4.1.1.65
   proton + phosphatidylserine (dioctadec-11-enoyl, n-C18:1) -> Carbon dioxide + phosphatidylethanolamine (dioctadec-11-enoyl, n-C18:1)  (cytoplasm)
   Genes: WP_000561115.1

76. anteisopentadecanoyl-glycerol-3-phosphate O-acyltransferase, EC 2.3.1.15
   fa4coa,Anteiso-C15:0 CoA Anteisopentadecanoyl-CoA + Glycerol 3-phosphate + proton -> 1-anteisopentadecanoyl-sn-glycerol 3-phosphate (12-methyl-tetradecanoyl, anteiso-C15) + Coenzyme A  (cytoplasm)
   Genes: WP_001868406.1 or (AYS61_RS03625 and AYS61_RS07185)

77. anteisopentadecanoyl-1-acylglycerol-3-phosphate O-acyltransferase, EC 2.3.1.51
   1-anteisopentadecanoyl-sn-glycerol 3-phosphate (12-methyl-tetradecanoyl, anteiso-C15) + fa4coa,Anteiso-C15:0 CoA Anteisopentadecanoyl-CoA -> Coenzyme A + proton + 1,2-dianteisopentadecanoyl-sn-glycerol 3-phosphate (12-methyl-tetradecanoyl, anteiso-C15)  (cytoplasm)
   Genes: AYS61_RS02695 or WP_000841235.1

78. anteisopentadecanoyl-phosphatidate cytidylyltransferase, EC 2.7.7.41
   CTP + proton + 1,2-dianteisopentadecanoyl-sn-glycerol 3-phosphate (12-methyl-tetradecanoyl, anteiso-C15) -> CDP-1,2-dianteisopentadecanoylglycerol (12-methyl-tetradecanoyl, anteiso-C15) + Diphosphate  (cytoplasm)
   Genes: WP_000656925.1 or AYS61_RS03695

79. anteisopentadecanoyl-CDPdiacylglycerolsn-glycerol-3-phosphate 3-phosphatidyltransferase, EC 2.7.8.5
   CDP-1,2-dianteisopentadecanoylglycerol (12-methyl-tetradecanoyl, anteiso-C15) + Glycerol 3-phosphate -> CMP + proton + Phosphatidylglycerophosphate (12-methyl-tetradecanoyl, anteiso-C15)  (cytoplasm)
   Genes: AYS61_RS04780 or WP_001868343.1

80. anteisopentadecanoyl-Phosphatidylglycerophosphate phosphohydrolase, EC 3.1.3.27
   Water + Phosphatidylglycerophosphate (12-methyl-tetradecanoyl, anteiso-C15) -> Phosphatidylglycerol (12-methyl-tetradecanoyl, anteiso-C15) + hydrogenphosphate  (cytoplasm)
   Genes: AYS61_RS01715 or WP_000357321.1

81. anteisopentadecanoyl-CDPdiacylglycerol-serine O-phosphatidyltransferase, EC 2.7.8.8
   CDP-1,2-dianteisopentadecanoylglycerol (12-methyl-tetradecanoyl, anteiso-C15) + L-serine -> CMP + proton + Phosphatidylserine (12-methyl-tetradecanoyl, anteiso-C15)  (cytoplasm)
   Genes: AYS61_RS04505 or WP_001122213.1

82. anteisopentadecanoyl-phosphatidylserine decarboxylase, EC 4.1.1.65
   proton + Phosphatidylserine (12-methyl-tetradecanoyl, anteiso-C15) -> Carbon dioxide + Phosphatidylethanolamine (12-methyl-tetradecanoyl, anteiso-C15)  (cytoplasm)
   Genes: WP_000561115.1

83. anteisoheptadecanoyl-glycerol-3-phosphate O-acyltransferase, EC 2.3.1.15
   fa12coa,Anteiso-C17:0 CoA Anteisoheptadecanoyl-CoA + Glycerol 3-phosphate -> 1-anteisoheptadecanoyl-sn-glycerol 3-phosphate (14-methyl-hexadecanoyl, anteiso-C17) + Coenzyme A  (cytoplasm)
   Genes: WP_001868406.1 or (AYS61_RS07185 and AYS61_RS03625)

84. anteisoheptadecanoyl-1-acylglycerol-3-phosphate O-acyltransferase, EC 2.3.1.51
   1-anteisoheptadecanoyl-sn-glycerol 3-phosphate (14-methyl-hexadecanoyl, anteiso-C17) + fa12coa,Anteiso-C17:0 CoA Anteisoheptadecanoyl-CoA -> Coenzyme A + 1,2-dianteisoheptadecanoyl-sn-glycerol 3-phosphate (14-methyl-hexadecanoyl, anteiso-C17)  (cytoplasm)
   Genes: WP_000841235.1 or AYS61_RS02695

85. anteisoheptadecanoyl-phosphatidate cytidylyltransferase, EC 2.7.7.41
   CTP + proton + 1,2-dianteisoheptadecanoyl-sn-glycerol 3-phosphate (14-methyl-hexadecanoyl, anteiso-C17) -> CDP-1,2-dianteisoheptadecanoylglycerol (14-methyl-hexadecanoyl, anteiso-C17) + Diphosphate  (cytoplasm)
   Genes: AYS61_RS03695 or WP_000656925.1

86. anteisoheptadecanoyl-CDPdiacylglycerolsn-glycerol-3-phosphate 3-phosphatidyltransferase, EC 2.7.8.5
   CDP-1,2-dianteisoheptadecanoylglycerol (14-methyl-hexadecanoyl, anteiso-C17) + Glycerol 3-phosphate -> CMP + proton + Phosphatidylglycerophosphate (14-methyl-hexadecanoyl, anteiso-C17)  (cytoplasm)
   Genes: AYS61_RS04780 or WP_001868343.1

87. anteisoheptadecanoyl-Phosphatidylglycerophosphate phosphohydrolase, EC 3.1.3.27
   Water + Phosphatidylglycerophosphate (14-methyl-hexadecanoyl, anteiso-C17) -> Phosphatidylglycerol (14-methyl-hexadecanoyl, anteiso-C17) + hydrogenphosphate  (cytoplasm)
   Genes: WP_000357321.1 or AYS61_RS01715

88. anteisoheptadecanoyl-CDPdiacylglycerol-serine O-phosphatidyltransferase, EC 2.7.8.8
   CDP-1,2-dianteisoheptadecanoylglycerol (14-methyl-hexadecanoyl, anteiso-C17) + L-serine -> CMP + proton + Phosphatidylserine (14-methyl-hexadecanoyl, anteiso-C17)  (cytoplasm)
   Genes: AYS61_RS04505 or WP_001122213.1

89. anteisoheptadecanoyl-phosphatidylserine decarboxylase, EC 4.1.1.65
   proton + Phosphatidylserine (14-methyl-hexadecanoyl, anteiso-C17) -> Carbon dioxide + Phosphatidylethanolamine (14-methyl-hexadecanoyl, anteiso-C17)  (cytoplasm)
   Genes: WP_000561115.1

90. isotetradecanoyl-glycerol-3-phosphate O-acyltransferase, EC 2.3.1.15
   Glycerol 3-phosphate + proton + fa1coa,Iso-C14:0 CoA Isotetradecanoyl-CoA -> 1-isotetradecanoyl-sn-glycerol 3-phosphate (12-methyl-tridecanoyl, iso-C14) + Coenzyme A  (cytoplasm)
   Genes: WP_001868406.1 or (AYS61_RS03625 and AYS61_RS07185)

91. isotetradecanoyl-1-acylglycerol-3-phosphate O-acyltransferase, EC 2.3.1.51
   1-isotetradecanoyl-sn-glycerol 3-phosphate (12-methyl-tridecanoyl, iso-C14) + fa1coa,Iso-C14:0 CoA Isotetradecanoyl-CoA -> Coenzyme A + proton + 1,2-diisotetradecanoyl-sn-glycerol 3-phosphate (12-methyl-tridecanoyl, iso-C14)  (cytoplasm)
   Genes: AYS61_RS02695 or WP_000841235.1

92. isotetradecanoyl-phosphatidate cytidylyltransferase, EC 2.7.7.41
   CTP + proton + 1,2-diisotetradecanoyl-sn-glycerol 3-phosphate (12-methyl-tridecanoyl, iso-C14) -> CDP-1,2-diisotetradecanoylglycerol (12-methyl-tridecanoyl, iso-C14) + Diphosphate  (cytoplasm)
   Genes: WP_000656925.1 or AYS61_RS03695

93. isotetradecanoyl-CDPdiacylglycerolsn-glycerol-3-phosphate 3-phosphatidyltransferase, EC 2.7.8.5
   CDP-1,2-diisotetradecanoylglycerol (12-methyl-tridecanoyl, iso-C14) + Glycerol 3-phosphate -> CMP + proton + Phosphatidylglycerophosphate (12-methyltridecanoyl, iso-C14)  (cytoplasm)
   Genes: AYS61_RS04780 or WP_001868343.1

94. isotetradecanoyl-Phosphatidylglycerophosphate phosphohydrolase, EC 3.1.3.27
   Water + Phosphatidylglycerophosphate (12-methyltridecanoyl, iso-C14) -> Phosphatidylglycerol (12-methyltridecanoyl, iso-C14) + hydrogenphosphate  (cytoplasm)
   Genes: AYS61_RS01715 or WP_000357321.1

95. isotetradecanoyl-CDPdiacylglycerol-serine O-phosphatidyltransferase, EC 2.7.8.8
   CDP-1,2-diisotetradecanoylglycerol (12-methyl-tridecanoyl, iso-C14) + L-serine -> CMP + proton + Phosphatidylserine (12-methyl-tridecanoyl, iso-C14)  (cytoplasm)
   Genes: WP_001122213.1 or AYS61_RS04505

96. isotetradecanoyl-phosphatidylserine decarboxylase, EC 4.1.1.65
   proton + Phosphatidylserine (12-methyl-tridecanoyl, iso-C14) -> Carbon dioxide + Phosphatidylethanolamine (12-methyl-tridecanoyl, iso-C14)  (cytoplasm)
   Genes: WP_000561115.1

97. isopentadecanoyl-glycerol-3-phosphate O-acyltransferase, EC 2.3.1.15
   Glycerol 3-phosphate + proton + fa3coa,Iso-C15:0 CoA Isopentadecanoyl-CoA -> 1-isopentadecanoyl-sn-glycerol 3-phosphate (13-methyl-tetradecanoyl, iso-C15) + Coenzyme A  (cytoplasm)
   Genes: WP_001868406.1 or (AYS61_RS03625 and AYS61_RS07185)

98. isopentadecanoyl-1-acylglycerol-3-phosphate O-acyltransferase, EC 2.3.1.51
   1-isopentadecanoyl-sn-glycerol 3-phosphate (13-methyl-tetradecanoyl, iso-C15) + fa3coa,Iso-C15:0 CoA Isopentadecanoyl-CoA -> Coenzyme A + proton + 1,2-diisopentadecanoyl-sn-glycerol 3-phosphate (13-methyl-tetradecanoyl, iso-C15)  (cytoplasm)
   Genes: AYS61_RS02695 or WP_000841235.1

99. isopentadecanoyl-phosphatidate cytidylyltransferase, EC 2.7.7.41
   CTP + proton + 1,2-diisopentadecanoyl-sn-glycerol 3-phosphate (13-methyl-tetradecanoyl, iso-C15) -> CDP-1,2-diisopentadecanoylglycerol (13-methyl-tetradecanoyl, iso-C15) + Diphosphate  (cytoplasm)
   Genes: AYS61_RS03695 or WP_000656925.1

100. isopentadecanoyl-CDPdiacylglycerolsn-glycerol-3-phosphate 3-phosphatidyltransferase, EC 2.7.8.5
   CDP-1,2-diisopentadecanoylglycerol (13-methyl-tetradecanoyl, iso-C15) + Glycerol 3-phosphate -> CMP + proton + Phosphatidylglycerophosphate (13-methyltetradecanoyl, iso-C15)  (cytoplasm)
   Genes: WP_001868343.1 or AYS61_RS04780

101. isopentadecanoyl-Phosphatidylglycerophosphate phosphohydrolase, EC 3.1.3.27
   Water + Phosphatidylglycerophosphate (13-methyltetradecanoyl, iso-C15) -> Phosphatidylglycerol (13-methyltetradecanoyl, iso-C15) + hydrogenphosphate  (cytoplasm)
   Genes: WP_000357321.1 or AYS61_RS01715

102. isopentadecanoyl-CDPdiacylglycerol-serine O-phosphatidyltransferase, EC 2.7.8.8
   CDP-1,2-diisopentadecanoylglycerol (13-methyl-tetradecanoyl, iso-C15) + L-serine -> CMP + proton + Phosphatidylserine (13-methyl-tetradecanoyl, iso-C15)  (cytoplasm)
   Genes: AYS61_RS04505 or WP_001122213.1

103. isopentadecanoyl-phosphatidylserine decarboxylase, EC 4.1.1.65
   proton + Phosphatidylserine (13-methyl-tetradecanoyl, iso-C15) -> Carbon dioxide + Phosphatidylethanolamine (13-methyl-tetradecanoyl, iso-C15)  (cytoplasm)
   Genes: WP_000561115.1

104. isohexadecanoyl-glycerol-3-phosphate O-acyltransferase, EC 2.3.1.15
   Glycerol 3-phosphate + proton + fa6coa,Iso-C16:0 CoA Isohexadecanoyl-CoA -> 1-isohexadecanoyl-sn-glycerol 3-phosphate (14-methyl-pentadecanoyl, iso-C16) + Coenzyme A  (cytoplasm)
   Genes: WP_001868406.1 or (AYS61_RS03625 and AYS61_RS07185)

105. isohexadecanoyl-1-acylglycerol-3-phosphate O-acyltransferase, EC 2.3.1.51
   1-isohexadecanoyl-sn-glycerol 3-phosphate (14-methyl-pentadecanoyl, iso-C16) + fa6coa,Iso-C16:0 CoA Isohexadecanoyl-CoA -> Coenzyme A + proton + 1,2-diisohexadecanoyl-sn-glycerol 3-phosphate (14-methyl-pentadecanoyl, iso-C16)  (cytoplasm)
   Genes: WP_000841235.1 or AYS61_RS02695

106. isohexadecanoyl-phosphatidate cytidylyltransferase, EC 2.7.7.41
   CTP + proton + 1,2-diisohexadecanoyl-sn-glycerol 3-phosphate (14-methyl-pentadecanoyl, iso-C16) -> CDP-1,2-diisohexadecanoylglycerol (14-methyl-pentadecanoyl, iso-C16) + Diphosphate  (cytoplasm)
   Genes: WP_000656925.1 or AYS61_RS03695

107. isohexadecanoyl-CDPdiacylglycerolsn-glycerol-3-phosphate 3-phosphatidyltransferase, EC 2.7.8.5
   CDP-1,2-diisohexadecanoylglycerol (14-methyl-pentadecanoyl, iso-C16) + Glycerol 3-phosphate -> CMP + proton + Phosphatidylglycerophosphate (14-methylpentadecanoyl, iso-C16)  (cytoplasm)
   Genes: WP_001868343.1 or AYS61_RS04780

108. isohexadecanoyl-Phosphatidylglycerophosphate phosphohydrolase, EC 3.1.3.27
   Water + Phosphatidylglycerophosphate (14-methylpentadecanoyl, iso-C16) -> Phosphatidylglycerol (14-methylpentadecanoyl, iso-C16) + hydrogenphosphate  (cytoplasm)
   Genes: WP_000357321.1 or AYS61_RS01715

109. isohexadecanoyl-CDPdiacylglycerol-serine O-phosphatidyltransferase, EC 2.7.8.8
   CDP-1,2-diisohexadecanoylglycerol (14-methyl-pentadecanoyl, iso-C16) + L-serine -> CMP + proton + Phosphatidylserine (14-methyl-pentadecanoyl, iso-C16)  (cytoplasm)
   Genes: AYS61_RS04505 or WP_001122213.1

110. isohexadecanoyl-phosphatidylserine decarboxylase, EC 4.1.1.65
   proton + Phosphatidylserine (14-methyl-pentadecanoyl, iso-C16) -> Carbon dioxide + Phosphatidylethanolamine (14-methyl-pentadecanoyl, iso-C16)  (cytoplasm)
   Genes: WP_000561115.1

111. isoheptadecanoyl-glycerol-3-phosphate O-acyltransferase, EC 2.3.1.15
   Glycerol 3-phosphate + fa11coa, Iso-C17:0 CoA Isoheptadecanoyl-CoA -> 1-isoheptadecanoyl-sn-glycerol 3-phosphate (15-methyl-hexadecanoyl, iso-C17) + Coenzyme A  (cytoplasm)
   Genes: WP_001868406.1 or (AYS61_RS03625 and AYS61_RS07185)

112. isoheptadecanoyl-1-acylglycerol-3-phosphate O-acyltransferase, EC 2.3.1.51
   1-isoheptadecanoyl-sn-glycerol 3-phosphate (15-methyl-hexadecanoyl, iso-C17) + fa11coa, Iso-C17:0 CoA Isoheptadecanoyl-CoA -> Coenzyme A + 1,2-diisoheptadecanoyl-sn-glycerol 3-phosphate (15-methyl-hexadecanoyl, iso-C17)  (cytoplasm)
   Genes: WP_000841235.1 or AYS61_RS02695

113. isoheptadecanoyl-phosphatidate cytidylyltransferase, EC 2.7.7.41
   CTP + proton + 1,2-diisoheptadecanoyl-sn-glycerol 3-phosphate (15-methyl-hexadecanoyl, iso-C17) -> CDP-1,2-diisoheptadecanoylglycerol (15-methyl-hexadecanoyl, iso-C17) + Diphosphate  (cytoplasm)
   Genes: AYS61_RS03695 or WP_000656925.1

114. isoheptadecanoyl-CDPdiacylglycerolsn-glycerol-3-phosphate 3-phosphatidyltransferase, EC 2.7.8.5
   CDP-1,2-diisoheptadecanoylglycerol (15-methyl-hexadecanoyl, iso-C17) + Glycerol 3-phosphate -> CMP + proton + Phosphatidylglycerophosphate (15-methyl-hexadecanoyl, iso-C17)  (cytoplasm)
   Genes: AYS61_RS04780 or WP_001868343.1

115. isoheptadecanoyl-Phosphatidylglycerophosphate phosphohydrolase, EC 3.1.3.27
   Water + Phosphatidylglycerophosphate (15-methyl-hexadecanoyl, iso-C17) -> Phosphatidylglycerol (15-methyl-hexadecanoyl, iso-C17) + hydrogenphosphate  (cytoplasm)
   Genes: AYS61_RS01715 or WP_000357321.1

116. isoheptadecanoyl-CDPdiacylglycerol-serine O-phosphatidyltransferase, EC 2.7.8.8
   CDP-1,2-diisoheptadecanoylglycerol (15-methyl-hexadecanoyl, iso-C17) + L-serine -> CMP + proton + Phosphatidylserine (15-methyl-hexadecanoyl, iso-C17)  (cytoplasm)
   Genes: AYS61_RS04505 or WP_001122213.1

117. isoheptadecanoyl-phosphatidylserine decarboxylase, EC 4.1.1.65
   proton + Phosphatidylserine (15-methyl-hexadecanoyl, iso-C17) -> Carbon dioxide + Phosphatidylethanolamine (15-methyl-hexadecanoyl, iso-C17)  (cytoplasm)
   Genes: WP_000561115.1

118. Glycerol-3-Phosphate Dehydrogenase (NAD), EC 1.1.1.94
   Glycerol 3-phosphate + Nicotinamide adenine dinucleotide <-> Dihydroxyacetone phosphate + proton + Nicotinamide adenine dinucleotide - reduced  (cytoplasm)
   Genes: AYS61_RS00110 or AYS61_RS00110

119. glycerol-3-phosphate dehydrogenase (NADP), EC 1.1.1.94
   Glycerol 3-phosphate + Nicotinamide adenine dinucleotide phosphate -> Dihydroxyacetone phosphate + proton + Nicotinamide adenine dinucleotide phosphate - reduced  (cytoplasm)
   Genes: AYS61_RS00110 or AYS61_RS00110

120. glycerol-3-phosphate dehydrogenase (ubiquinone-8), EC 1.1.99.5
   Glycerol 3-phosphate + Ubiquinone-8 -> Dihydroxyacetone phosphate + Ubiquinol-8  (cytoplasm)
   Genes: WP_000401729.1

121. glycerol 3 phosphate dehydrogenase FAD irreversible
   Flavin adenine dinucleotide oxidized + Glycerol 3-phosphate -> Dihydroxyacetone phosphate + Flavin adenine dinucleotide reduced  (cytoplasm)
   Genes: WP_000401729.1

122. Phosphatidylserine syntase (n-C18:0), EC 2.7.8.8
   CDP-1,2-dioctadecanoylglycerol + L-serine -> CMP + proton + phosphatidylserine (dioctadecanoyl, n-C18:0)  (cytoplasm)
   Genes: AYS61_RS04505 or WP_001122213.1

123. Phosphatidylserine decarboxylase (n-C18:0), EC 4.1.1.65
   proton + phosphatidylserine (dioctadecanoyl, n-C18:0) -> Carbon dioxide + phosphatidylethanolamine (dioctadecanoyl, n-C18:0)  (cytoplasm)
   Genes: WP_000561115.1

124. N-Acyl-L-amino-acid amidohydrolase
   N-Acyl-L-amino acid + Water <-> R total + proton + L-2-Amino acid  (cytoplasm)
   Genes: WP_000992424.1

125. 6-carboxyhexanoate-CoA ligase, EC 6.2.1.14
   ATP + Coenzyme A + Pimelate -> AMP + Pimeloyl-CoA + Diphosphate  (cytoplasm)

126. Choline dehydrogenase (NADP)
   Choline + Nicotinamide adenine dinucleotide phosphate <-> betaine aldehyde + proton + Nicotinamide adenine dinucleotide phosphate - reduced  (cytoplasm)
   Genes: AYS61_RS05300

127. diacylglycerol kinase (n-C12:0), EC 2.7.1.107
   1,2-Diacyl-sn-glycerol (didodecanoyl, n-C12:0) + ATP -> ADP + proton + 1,2-didodecanoyl-sn-glycerol 3-phosphate  (cytoplasm)
   Genes: WP_001279184.1 or AYS61_RS01315

128. diacylglycerol kinase (n-C14:0), EC 2.7.1.107
   1,2-Diacyl-sn-glycerol (ditetradecanoyl, n-C14:0) + ATP -> ADP + proton + 1,2-ditetradecanoyl-sn-glycerol 3-phosphate  (cytoplasm)
   Genes: WP_001279184.1 or AYS61_RS01315

129. diacylglycerol kinase (n-C14:1), EC 2.7.1.107
   1,2-Diacyl-sn-glycerol (ditetradec-7-enoyl, n-C14:1) + ATP -> ADP + proton + 1,2-ditetradec-7-enoyl-sn-glycerol 3-phosphate  (cytoplasm)
   Genes: WP_001279184.1 or AYS61_RS01315

130. diacylglycerol kinase (n-C16:0), EC 2.7.1.107
   1,2-Diacyl-sn-glycerol (dihexadecanoyl, n-C16:0) + ATP -> ADP + proton + 1,2-dihexadecanoyl-sn-glycerol 3-phosphate  (cytoplasm)
   Genes: AYS61_RS01315 or WP_001279184.1

131. diacylglycerol kinase (n-C16:1), EC 2.7.1.107
   1,2-Diacyl-sn-glycerol (dihexadec-9-enoyl, n-C16:1) + ATP -> ADP + proton + 1,2-dihexadec-9-enoyl-sn-glycerol 3-phosphate  (cytoplasm)
   Genes: AYS61_RS01315 or WP_001279184.1

132. diacylglycerol kinase (n-C18:0), EC 2.7.1.107
   1,2-Diacyl-sn-glycerol (dioctadecanoyl, n-C18:0) + ATP -> ADP + proton + 1,2-dioctadecanoyl-sn-glycerol 3-phosphate  (cytoplasm)
   Genes: WP_001279184.1 or AYS61_RS01315

133. diacylglycerol kinase (n-C18:1), EC 2.7.1.107
   1,2-Diacyl-sn-glycerol (dioctadec-11-enoyl, n-C18:1) + ATP -> ADP + proton + 1,2-dioctadec-11-enoyl-sn-glycerol 3-phosphate  (cytoplasm)
   Genes: WP_001279184.1 or AYS61_RS01315

134. Ethanolamine-Phosphate Cytidylyltransferase, EC 2.7.7.14
   (2-Aminoethyl)phosphonate + CTP + proton -> CMP-2-aminoethylphosphonate + Diphosphate  (cytoplasm)
   Genes: AYS61_RS06495

135. anteisoheptadecanoyl-Diacylglycerol kinase, EC 2.7.1.107
   1,2-Dianteisoheptadecanoyl-sn-glycerol + ATP -> ADP + proton + 1,2-dianteisoheptadecanoyl-sn-glycerol 3-phosphate (14-methyl-hexadecanoyl, anteiso-C17)  (cytoplasm)
   Genes: AYS61_RS01315 or WP_001279184.1

136. anteisopentadecanoyl-Diacylglycerol kinase, EC 2.7.1.107
   1,2-Dianteisopentadecanoyl-sn-glycerol + ATP -> ADP + proton + 1,2-dianteisopentadecanoyl-sn-glycerol 3-phosphate (12-methyl-tetradecanoyl, anteiso-C15)  (cytoplasm)
   Genes: WP_001279184.1 or AYS61_RS01315

137. isoheptadecanoyl-Diacylglycerol kinase, EC 2.7.1.107
   1,2-Diisoheptadecanoyl-sn-glycerol + ATP -> ADP + proton + 1,2-diisoheptadecanoyl-sn-glycerol 3-phosphate (15-methyl-hexadecanoyl, iso-C17)  (cytoplasm)
   Genes: AYS61_RS01315 or WP_001279184.1

138. isohexadecanoyl-Diacylglycerol kinase, EC 2.7.1.107
   1,2-Diisohexadecanoyl-sn-glycerol + ATP -> ADP + proton + 1,2-diisohexadecanoyl-sn-glycerol 3-phosphate (14-methyl-pentadecanoyl, iso-C16)  (cytoplasm)
   Genes: AYS61_RS01315 or WP_001279184.1

139. isopentadecanoyl-Diacylglycerol kinase, EC 2.7.1.107
   1,2-Diisopentadecanoyl-sn-glycerol + ATP -> ADP + proton + 1,2-diisopentadecanoyl-sn-glycerol 3-phosphate (13-methyl-tetradecanoyl, iso-C15)  (cytoplasm)
   Genes: WP_001279184.1 or AYS61_RS01315

140. isotetradecanoyl-Diacylglycerol kinase, EC 2.7.1.107
   1,2-Diisotetradecanoyl-sn-glycerol + ATP -> ADP + proton + 1,2-diisotetradecanoyl-sn-glycerol 3-phosphate (12-methyl-tridecanoyl, iso-C14)  (cytoplasm)
   Genes: AYS61_RS01315 or WP_001279184.1

141. Lysolecithin 2,3-acylmutase
   2-Acyl-Sn-Glycero-3-Phosphocholine <-> lysophosphatidylcholine  (cytoplasm)
   Genes: AYS61_RS06200 or WP_000688370.1 or AYS61_RS02860

142. CTP:N-methylethanolamine-phosphate cytidylyltransferase
   N-methylethanolaminium phosphate(1-) + CTP + proton <-> CDP-N-methylethanolamine + Diphosphate  (cytoplasm)
   Genes: AYS61_RS04765

143. Phosphoethanolamine Cytidyltransferase, EC 2.7.7.14
   CTP + O-phosphonatoethanaminium(1-) + proton -> CDP-ethanolamine(1-) + Diphosphate  (cytoplasm)
   Genes: AYS61_RS06495

144. Alkyl Acylglycerol Phosphoethanolamine Transferase
   1-alkyl 2-acylglycerol + CDP-ethanolamine(1-) + proton -> 1-alkyl 2-acylglycerol 3-phosphoethanolamine + CMP + Water  (cytoplasm)
   Genes: AYS61_RS00540 or WP_000967148.1

Genes: AYS61_RS02935, WP_001199043.1, AYS61_RS02695, WP_000841235.1, AYS61_RS00540, WP_000967148.1, WP_000992424.1, AYS61_RS02390, AYS61_RS02395, AYS61_RS05300, WP_001279184.1, AYS61_RS01315, AYS61_RS03695, WP_000656925.1, AYS61_RS06495, WP_001868406.1, AYS61_RS07185, AYS61_RS03625, AYS61_RS00110, WP_000401729.1, AYS61_RS06200, WP_000688370.1, AYS61_RS02860, AYS61_RS04765, AYS61_RS01715, WP_000357321.1, AYS61_RS04780, WP_001868343.1, WP_000561115.1, WP_001122213.1, AYS61_RS04505

Subsystem: Glycerophospholipid metabolism